Energy Production and Conversion in an organism or community that the file does not name
Subsystem of SRR9205890.asm1 (Gibbons-Lab/2021_microbiome_course_data), a genome-scale metabolic model of an organism or community that the file does not name. It holds 8 reactions and 7 genes.
The model file names no subsystems; reactions are grouped by the subsystem or pathway that their identifiers have in BiGG, VMH, KEGG or MetaCyc, so a group may be only a fragment of its pathway.

1. Acetolactate synthase, EC 2.2.1.6
   H+ + Pyruvate + Thiamine diphosphate → CO2 + Hydroxy ethyl Thiamin diphosphate  (cytosol)
   Genes: k141_49_69

2. FADH2 dehydrogenase (menaquinone 7 as acceptor)
   Flavin adenine dinucleotide reduced + Menaquinone 7 → Flavin adenine dinucleotide oxidized + Menaquinol 7  (cytosol)
   Genes: k141_49_48

3. Isocitrate:NADP+ oxidoreductase (decarboxylating)
   Isocitrate + Nicotinamide adenine dinucleotide phosphate ⇌ H+ + Nicotinamide adenine dinucleotide phosphate - reduced + Oxalosuccinate  (cytosol)
   Genes: k141_28_287

4. Oxalosuccinate carboxy-lyase (2-oxoglutarate-forming)
   H+ + Oxalosuccinate → 2-Oxoglutarate + CO2  (cytosol)
   Genes: k141_28_287

5. Phosphofructokinase (s7p)
   ATP + Sedoheptulose 7-phosphate → ADP + Sedoheptulose 1,7-bisphosphate + H+  (cytosol)
   Genes: k141_28_282

6. Pyruvate:menaquinone oxidoreductase
   H2O + Menaquinone 7 + Pyruvate → Acetate + CO2 + Menaquinol 7  (cytosol)
   Genes: k141_48_42

7. Acetyl-CoA synthetase
   Acetate + ATP + Coenzyme A → Acetyl-CoA + AMP + Diphosphate  (cytosol)
   Genes: k141_25_89

8. Succinate dehydrogenase dehydrogenase (menaquinone 8 as acceptor)
   Flavin adenine dinucleotide oxidized + 2 H+ + Menaquinone 7 + Succinate → Flavin adenine dinucleotide reduced + Fumarate + Menaquinol 7  (cytosol)
   Genes: k141_3_16

Genes: k141_49_69, k141_25_89, k141_49_48, k141_28_287, k141_28_282, k141_48_42, k141_3_16